Transport, extracellular in an organism or community that the file does not name
Subsystem of lane122s000600_bin.1.s (franciscozorrilla/soil_auxo), a genome-scale metabolic model of an organism or community that the file does not name. It holds 31 reactions and 21 genes.
The model file names no subsystems; reactions are grouped by the subsystem or pathway that their identifiers have in BiGG, VMH, KEGG or MetaCyc, so a group may be only a fragment of its pathway.

1. Acetaldehyde reversible transport (ACALDt)
   Acetaldehyde [extracellular space] <-> Acetaldehyde [cytosol]
   Genes: none (spontaneous)
   MetaNetX MNXR95212

2. L alanine reversible transport via proton symport (ALAt2r)
   L-Alanine [extracellular space] + H+ [extracellular space] -> L-Alanine [cytosol] + H+ [cytosol]
   Genes: NODE_12_length_109609_cov_5_806029_105 or NODE_2_length_619925_cov_5_787553_512
   Rhea 29443, 29444; MetaNetX MNXR95704

3. Alanine-Sodium symporter (ALAt4)
   L-Alanine [extracellular space] + Sodium [extracellular space] -> L-Alanine [cytosol] + Sodium [cytosol]
   Genes: NODE_12_length_109609_cov_5_806029_105
   Rhea 29283, 29284; MetaNetX MNXR95692

4. D-aspartate transport, extracellular (ASPDTDe)
   D-Aspartate [cytosol] <-> D-Aspartate [extracellular space]
   MetaNetX MNXR96081

5. Benzoate transport (diffusion) (BZt)
   Benzoate [extracellular space] <-> Benzoate [cytosol]
   Genes: none (spontaneous)
   Rhea 32811, 32812; MetaNetX MNXR96370

6. CO2 transporter via diffusion (CO2t)
   CO2 [extracellular space] <-> CO2 [cytosol]
   Genes: none (spontaneous)
   MetaNetX MNXR96810

7. Deoxyadenosine transport in via proton symport (DADNt2)
   Deoxyadenosine [extracellular space] + H+ [extracellular space] -> Deoxyadenosine [cytosol] + H+ [cytosol]
   Genes: NODE_15_length_61357_cov_5_709628_51
   Rhea 29979, 29980; MetaNetX MNXR97080

8. Deoxycytidine transport in via proton symport (DCYTt2)
   Deoxycytidine [extracellular space] + H+ [extracellular space] -> Deoxycytidine [cytosol] + H+ [cytosol]
   Genes: NODE_15_length_61357_cov_5_709628_51
   Rhea 29975, 29976; MetaNetX MNXR97209

9. Deoxyribose transport via ABC system (DRIBabc)
   ATP [cytosol] + Deoxyribose [extracellular space] + H2O [cytosol] -> ADP [cytosol] + Deoxyribose [cytosol] + H+ [cytosol] + Phosphate [cytosol]
   Genes: NODE_4_length_334280_cov_5_907137_221
   MetaNetX MNXR97782

10. Deoxyuridine transport in via proton symport (DURIt2)
   Deoxyuridine [extracellular space] + H+ [extracellular space] -> Deoxyuridine [cytosol] + H+ [cytosol]
   Genes: NODE_15_length_61357_cov_5_709628_51
   Rhea 29967, 29968; MetaNetX MNXR97820

11. D lactate transport via proton symport (D_LACt2)
   H+ [extracellular space] + D-Lactate [extracellular space] -> H+ [cytosol] + D-Lactate [cytosol]
   Genes: NODE_7_length_243165_cov_5_580210_178
   MetaNetX MNXR97838

12. Transport of N-Formimidoyl-L-Glutamate (FORGLUt)
   N-Formimidoyl-L-glutamate [cytosol] <-> N-Formimidoyl-L-glutamate [extracellular space]

13. Glycoaldehydye reversible transport (GCALDt)
   Glycolaldehyde [extracellular space] <-> Glycolaldehyde [cytosol]
   MetaNetX MNXR100061

14. D-glucose transport in via proton symport (GLCt2)
   D-Glucose [extracellular space] + H+ [extracellular space] -> D-Glucose [cytosol] + H+ [cytosol]
   Genes: NODE_9_length_228780_cov_5_834996_87
   MetaNetX MNXR100238

15. Glycolate transport via proton symport, reversible (GLYCLTt2r)
   Glycolate [extracellular space] + H+ [extracellular space] -> Glycolate [cytosol] + H+ [cytosol]
   Genes: NODE_7_length_243165_cov_5_580210_178
   Rhea 29411, 29412; MetaNetX MNXR100334

16. Glycine reversible transport via proton symport (GLYt2r)
   Glycine [extracellular space] + H+ [extracellular space] -> Glycine [cytosol] + H+ [cytosol]
   Genes: NODE_12_length_109609_cov_5_806029_105
   Rhea 28899, 28900; MetaNetX MNXR100368

17. Glycine transport via sodium symport (GLYt4)
   Glycine [extracellular space] + Sodium [extracellular space] -> Glycine [cytosol] + Sodium [cytosol]
   Genes: NODE_12_length_109609_cov_5_806029_105
   MetaNetX MNXR100351

18. H2O transport via diffusion (H2Ot)
   H2O [extracellular space] <-> H2O [cytosol]
   Genes: none (spontaneous)
   Rhea 29667, 29668; MetaNetX MNXR98641

19. Lactose transport via proton symport (LCTSt)
   H+ [extracellular space] + Lactose [extracellular space] -> H+ [cytosol] + Lactose [cytosol]
   Rhea 28867, 28868; MetaNetX MNXR101025

20. L lactate reversible transport via proton symport (L_LACt2r)
   H+ [extracellular space] + L-Lactate [extracellular space] -> H+ [cytosol] + L-Lactate [cytosol]
   Genes: NODE_7_length_243165_cov_5_580210_178
   Rhea 29415, 29416; MetaNetX MNXR101277

21. Nicotinic acid transport (NACt)
   Nicotinate [extracellular space] <-> Nicotinate [cytosol]
   MetaNetX MNXR101808

22. Sodium proton antiporter  HNA is 11 (NAt3_1)
   H+ [extracellular space] + Sodium [cytosol] -> H+ [cytosol] + Sodium [extracellular space]
   Genes: NODE_1_length_662519_cov_5_597737_347 or NODE_1_length_662519_cov_5_597737_477 or NODE_6_length_290762_cov_5_983243_165 or NODE_6_length_290762_cov_5_983243_166 or NODE_6_length_290762_cov_5_983243_167 or NODE_6_length_290762_cov_5_983243_168 or NODE_6_length_290762_cov_5_983243_169 or NODE_6_length_290762_cov_5_983243_170
   Rhea 29419, 29420; MetaNetX MNXR101803

23. Ammonia reversible transport (NH4t)
   Ammonium [extracellular space] <-> Ammonium [cytosol]
   Genes: NODE_4_length_334280_cov_5_907137_53
   Rhea 28747, 28748; MetaNetX MNXR101950

24. Phenylacetaldehyde transport  extracellular (PACALDt)
   Phenylacetaldehyde [cytosol] <-> Phenylacetaldehyde [extracellular space]
   MetaNetX MNXR102312

25. Heme transport (PHEMEt)
   Protoheme [extracellular space] <-> Protoheme [cytosol]
   MetaNetX MNXR102625

26. Phosphate reversible transport via symport (PIt2r)
   H+ [extracellular space] + Phosphate [extracellular space] -> H+ [cytosol] + Phosphate [cytosol]
   Genes: NODE_1_length_662519_cov_5_597737_306 or NODE_4_length_334280_cov_5_907137_267
   Rhea 29939, 29940; MetaNetX MNXR102872

27. L proline reversible transport via proton symport (PROt2r)
   H+ [extracellular space] + L-Proline [extracellular space] -> H+ [cytosol] + L-Proline [cytosol]
   Genes: NODE_6_length_290762_cov_5_983243_246 or NODE_7_length_243165_cov_5_580210_99
   Rhea 28963, 28964; MetaNetX MNXR103211

28. Na+/Proline-L symporter (PROt4)
   Sodium [extracellular space] + L-Proline [extracellular space] -> Sodium [cytosol] + L-Proline [cytosol]
   Genes: NODE_7_length_243165_cov_5_580210_99
   Rhea 28967, 28968; MetaNetX MNXR103197

29. Spermidine transport in via proton antiport (SPMDt3i)
   H+ [extracellular space] + Spermidine [cytosol] -> H+ [cytosol] + Spermidine [extracellular space]
   Genes: NODE_9_length_228780_cov_5_834996_142
   Rhea 28735, 28736; MetaNetX MNXR104497

30. Succinate transport via proton symport (SUCCt2r)
   H+ [extracellular space] + Succinate [extracellular space] -> H+ [cytosol] + Succinate [cytosol]
   Genes: NODE_10_length_214145_cov_5_728166_116
   MetaNetX MNXR104622

31. Uridine transport in via proton symport (URIt2)
   H+ [extracellular space] + Uridine [extracellular space] -> H+ [cytosol] + Uridine [cytosol]
   Genes: NODE_15_length_61357_cov_5_709628_51
   Rhea 29951, 29952; MetaNetX MNXR105166

Genes: NODE_12_length_109609_cov_5_806029_105, NODE_2_length_619925_cov_5_787553_512, NODE_15_length_61357_cov_5_709628_51, NODE_4_length_334280_cov_5_907137_221, NODE_7_length_243165_cov_5_580210_178, NODE_9_length_228780_cov_5_834996_87, NODE_1_length_662519_cov_5_597737_347, NODE_1_length_662519_cov_5_597737_477, NODE_6_length_290762_cov_5_983243_165, NODE_6_length_290762_cov_5_983243_166, NODE_6_length_290762_cov_5_983243_167, NODE_6_length_290762_cov_5_983243_168, NODE_6_length_290762_cov_5_983243_169, NODE_6_length_290762_cov_5_983243_170, NODE_4_length_334280_cov_5_907137_53, NODE_1_length_662519_cov_5_597737_306, NODE_4_length_334280_cov_5_907137_267, NODE_6_length_290762_cov_5_983243_246, NODE_7_length_243165_cov_5_580210_99, NODE_9_length_228780_cov_5_834996_142, NODE_10_length_214145_cov_5_728166_116